One subsystem of Path2Models BMID000000141769, a genome-scale metabolic model of Acetobacter pasteurianus IFO 3283-32: 8 reactions and 4 genes.
The model assigns no subsystems; reactions are grouped by the KEGG pathway of their KEGG reaction, so a group may be only a fragment of its pathway. Arrows are two-way because the pipeline did not curate directions.

1. (S)-3-Hydroxybutanoyl-CoA hydro-lyase, EC 4.2.1.-, 4.2.1.116, 4.2.1.17, 4.2.1.55
   H2O + crotonoyl-CoA(4-) <-> (S)-3-hydroxybutanoyl-CoA(4-)  (intracellular)
   Genes: APA32_22590

2. (S)-Hydroxyhexanoyl-CoA hydro-lyase, EC 4.2.1.-, 4.2.1.17, 4.2.1.74
   H2O + trans-hex-2-enoyl-CoA <-> (S)-3-hydroxyhexanoyl-CoA  (intracellular)
   Genes: APA32_22590

3. (S)-Hydroxyoctanoyl-CoA hydro-lyase, EC 4.2.1.17, 4.2.1.74
   H2O + trans-oct-2-enoyl-CoA <-> (S)-3-hydroxyoctanoyl-CoA  (intracellular)
   Genes: APA32_22590

4. (S)-Hydroxydecanoyl-CoA hydro-lyase, EC 4.2.1.17, 4.2.1.74
   H2O + trans-dec-2-enoyl-CoA <-> (S)-3-hydroxydecanoyl-CoA  (intracellular)
   Genes: APA32_22590

5. (S)-3-Hydroxydodecanoyl-CoA hydro-lyase, EC 4.2.1.17, 4.2.1.74
   H2O + trans-dodec-2-enoyl-CoA(4-) <-> (S)-3-hydroxylauroyl-CoA  (intracellular)
   Genes: APA32_22590

6. primary_alcohol:NAD+ oxidoreductase, EC 1.1.1.1, 1.1.1.71
   H(+) + NADH(2-) + aldehyde <-> NAD(+) + a primary alcohol  (intracellular)
   Genes: APA32_00250 or APA32_08590 or APA32_12700

7. (S)-3-Hydroxytetradecanoyl-CoA hydro-lyase, EC 4.2.1.17, 4.2.1.74
   H2O + trans-tetradec-2-enoyl-CoA <-> (S)-3-hydroxytetradecanoyl-CoA  (intracellular)
   Genes: APA32_22590

8. (S)-3-Hydroxyhexadecanoyl-CoA hydro-lyase, EC 4.2.1.17, 4.2.1.74
   H2O + (E)-hexadec-2-enoyl-CoA <-> (S)-3-hydroxypalmitoyl-CoA  (intracellular)
   Genes: APA32_22590

Genes: APA32_22590, APA32_00250, APA32_08590, APA32_12700

Subsystem: Fatty acid degradation